Cardiolipin Biosynthesis CL(22:5(7Z,10Z,13Z,16Z,19Z)/16:1(9Z)/22:5(7Z,10Z,13Z,16Z,19Z)/14:0) (SMP0237090)

Organism: Homo sapiens
Category: Metabolite Pathway / Metabolic

Description:
Cardiolipin (CL) is an important component of the inner mitochondrial membrane where it constitutes about 20% of the total lipid composition. It is essential for the optimal function of numerous enzymes that are involved in mitochondrial energy metabolism (Wikipedia). Cardiolipin biosynthesis occurs mainly in the mitochondria, but there also exists an alternative synthesis route for CDP-diacylglycerol that takes place in the endoplasmic reticulum. This second route may supplement this pathway. All membrane-localized enzymes are coloured dark green in the image. First, dihydroxyacetone phosphate (or glycerone phosphate) from glycolysis is used by the cytosolic enzyme glycerol-3-phosphate dehydrogenase [NAD(+)] to synthesize sn-glycerol 3-phosphate. Second, the mitochondrial outer membrane enzyme glycerol-3-phosphate acyltransferase esterifies an acyl-group to the sn-1 position of sn-glycerol 3-phosphate to form 1-acyl-sn-glycerol 3-phosphate (lysophosphatidic acid or LPA). Third, the enzyme 1-acyl-sn-glycerol-3-phosphate acyltransferase converts LPA into phosphatidic acid (PA or 1,2-diacyl-sn-glycerol 3-phosphate) by esterifying an acyl-group to the sn-2 position of the glycerol backbone. PA is then transferred to the inner mitochondrial membrane to continue cardiolipin synthesis. Fourth, magnesium-dependent phosphatidate cytidylyltransferase catalyzes the conversion of PA into CDP-diacylglycerol. Fifth, CDP-diacylglycerol--glycerol-3-phosphate 3-phosphatidyltransferase synthesizes phosphatidylglycerophosphate (PGP). Sixth, phosphatidylglycerophosphatase and protein-tyrosine phosphatase dephosphorylates PGP to form phosphatidylglycerol (PG). Last, cardiolipin synthase catalyzes the synthesis of cardiolipin by transferring a phosphatidyl group from a second CDP-diacylglycerol to PG. It requires a divalent metal cation cofactor.

Proteins:
Glycerol-3-phosphate dehydrogenase [NAD(+)], cytoplasmic (GPD1, P21695); 1-Acyl-sn-glycerol-3-phosphate acyltransferase epsilon (AGPAT5, Q9NUQ2); Phosphatidate cytidylyltransferase 2 (CDS2, O95674); CDP-diacylglycerol--glycerol-3-phosphate 3-phosphatidyltransferase, mitochondrial (PGS1, Q32NB8); Phosphatidylglycerophosphatase and protein-tyrosine phosphatase 1 (PTPMT1, Q8WUK0); Cardiolipin synthase (CRLS1, Q9UJA2); Glycerol-3-phosphate acyltransferase

Genes in the diagram:
GPAM

Metabolites:
CDP-DG(22:5(7Z,10Z,13Z,16Z,19Z)/16:1(9Z)); Clupanodonoyl-CoA; Coenzyme A; Cytidine monophosphate; Cytidine triphosphate; Dihydroxyacetone phosphate; Glycerol 3-phosphate; Hydrogen Ion; LysoPA(22:5(7Z,10Z,13Z,16Z,19Z)/0:0); NAD; NADH; PA(22:5(7Z,10Z,13Z,16Z,19Z)/16:1(9Z)); Palmitoleyl-CoA; PG(16:0/16:0); PGP(22:5(7Z,10Z,13Z,16Z,19Z)/16:1(9Z)); Phosphate; Pyrophosphate; Water

Reactions among these elements:
1. Dihydroxyacetone phosphate + NADH => Glycerol 3-phosphate + NAD; catalyst: Glycerol-3-phosphate dehydrogenase [NAD(+)], cytoplasmic (GPD1)
2. Clupanodonoyl-CoA + Glycerol 3-phosphate => Coenzyme A + LysoPA(22:5(7Z,10Z,13Z,16Z,19Z)/0:0); catalyst: Glycerol-3-phosphate acyltransferase (GPAM)
3. LysoPA(22:5(7Z,10Z,13Z,16Z,19Z)/0:0) + Palmitoleyl-CoA => PA(22:5(7Z,10Z,13Z,16Z,19Z)/16:1(9Z)) + Coenzyme A; catalyst: 1-Acyl-sn-glycerol-3-phosphate acyltransferase epsilon (AGPAT5)
4. Cytidine triphosphate + PA(22:5(7Z,10Z,13Z,16Z,19Z)/16:1(9Z)) => Pyrophosphate + CDP-DG(22:5(7Z,10Z,13Z,16Z,19Z)/16:1(9Z)); catalyst: Phosphatidate cytidylyltransferase 2 (CDS2)
5. CDP-DG(22:5(7Z,10Z,13Z,16Z,19Z)/16:1(9Z)) + Glycerol 3-phosphate => PGP(22:5(7Z,10Z,13Z,16Z,19Z)/16:1(9Z)) + Cytidine monophosphate; catalyst: CDP-diacylglycerol--glycerol-3-phosphate 3-phosphatidyltransferase, mitochondrial (PGS1)

References:
PMID 16678169, PMID 21173190, PMID 22409430, PMID 16460752, PMID 24549054, PMID 7772607, PMID 14702039, PMID 17974005